KBase model GCF_001787335.1: Porphyrin and chlorophyll metabolism
Organism: Kozakia baliensis
35 reactions and 26 genes.
The model file names no subsystems; reactions are grouped by the subsystem or pathway that their identifiers have in BiGG, VMH, KEGG or MetaCyc, so a group may be only a fragment of its pathway.

1. Uroporphyrinogen I carboxy-lyase (rxn03384_c0), EC 4.1.1.37
   4 H+ + UroporphyrinogenI ⇌ 4 CO2 + CoproporphyrinogenI  (cytosol)
   Genes: A0U89_RS13130

2. S-Adenosyl-L-methionine:precorrin-4 C20-methyltransferase (rxn02775_c0), EC 2.1.1.130
   S-Adenosyl-L-methionine + Precorrin 2 ⇌ S-Adenosyl-homocysteine + H+ + Precorrin 3A  (cytosol)
   Genes: A0U89_RS06130

3. Precorrin 5 <=> Precorrin 6X (rxn03534_c0), EC 2.1.1.152
   H2O + S-Adenosyl-L-methionine + Precorrin 5 ⇌ S-Adenosyl-homocysteine + Acetate + 2 H+ + Precorrin 6A  (cytosol)
   Genes: A0U89_RS06100

4. cobalt-precorrin-4 methyltransferase (rxn04048_c0), EC 2.1.1.133
   S-Adenosyl-L-methionine + Cobalt-precorrin 4 ⇌ S-Adenosyl-homocysteine + H+ + Cobalt-precorrin 5  (cytosol)
   Genes: A0U89_RS06110

5. S-adenosyl-L-methionine:precorrin-4 C11 methyltransferase (rxn03514_c0), EC 2.1.1.133
   S-Adenosyl-L-methionine + Precorrin 4 ⇌ S-Adenosyl-homocysteine + H+ + Precorrin 5  (cytosol)
   Genes: A0U89_RS06110

6. S-Adenosyl-L-methionine:precorrin-3B C17-methyltransferase (rxn03513_c0), EC 2.1.1.131
   S-Adenosyl-L-methionine + Precorrin 3B ⇌ S-Adenosyl-homocysteine + 2 H+ + Precorrin 4  (cytosol)
   Genes: A0U89_RS06125

7. precorrin-3B C17-methyltransferase (rxn04047_c0), EC 2.1.1.131
   S-Adenosyl-L-methionine + Cobalt-precorrin 3 ⇌ S-Adenosyl-homocysteine + Cobalt-precorrin 4  (cytosol)
   Genes: A0U89_RS06125

8. 5-aminolevulinate hydro-lyase (adding 5-aminolevulinate and cyclizing; porphobilinogen-forming) (rxn00029_c0), EC 4.2.1.24
   2 5-Aminolevulinate → 2 H2O + H+ + Porphobilinogen  (cytosol)
   Genes: A0U89_RS06765

9. porphobilinogen:(4-[2-carboxyethyl]-3-[carboxymethyl]pyrrol-2-yl)methyltransferase (hydrolysing) (rxn00060_c0), EC 2.5.1.61, 4.3.1.8
   H2O + 4 Porphobilinogen → 4 NH3 + Hydroxymethylbilane  (cytosol)
   Genes: A0U89_RS03705

10. Hydroxymethylbilane hydro-lyase(cyclizing) (rxn02264_c0), EC 4.2.1.75
   Hydroxymethylbilane ⇌ H2O + UroporphyrinogenIII  (cytosol)
   Genes: A0U89_RS03710

11. Uroporphyrinogen-III carboxy-lyase (rxn02288_c0), EC 4.1.1.37
   4 H+ + UroporphyrinogenIII ⇌ 4 CO2 + CoproporphyrinogenIII  (cytosol)
   Genes: A0U89_RS13130

12. Coproporphyrinogen:oxygen oxidoreductase(decarboxylating) (rxn02303_c0), EC 1.3.3.3
   O2 + 2 H+ + CoproporphyrinogenIII ⇌ 2 H2O + 2 CO2 + ProtoporphyrinogenIX  (cytosol)
   Genes: A0U89_RS03770

13. Protoporphyrinogen-IX:oxygen oxidoreductase (rxn02304_c0), EC 1.3.3.4
   3 O2 + 2 ProtoporphyrinogenIX → 6 H2O + 2 Protoporphyrin  (cytosol)

14. protoheme ferro-lyase (protoporphyrin-forming) (rxn00224_c0), EC 4.99.1.1
   Protoporphyrin + Fe2+ ⇌ Heme + 2 H+  (cytosol)
   Genes: A0U89_RS00180

15. protoheme IX farnesyltransferase (rxn08707_c0), EC 2.5.1.-
   H2O + Heme + Farnesyldiphosphate ⇌ PPi + H+ + hemeO  (cytosol)
   Genes: A0U89_RS03605

16. L-threonine-O-3-phosphate carboxy-lyase (rxn04385_c0), EC 4.1.1.81
   H+ + L-Threonine phosphate → CO2 + (R)-1-Aminopropan-2-yl phosphate  (cytosol)
   Genes: A0U89_RS06095

17. adenosylcobyric acid:(R)-1-aminopropan-2-yl phosphate ligase (rxn04384_c0), EC 6.3.1.10
   ATP + (R)-1-Aminopropan-2-yl phosphate + Adenosylcobyric acid ⇌ ADP + Phosphate + H+ + Adenosyl cobinamide phosphate  (cytosol)
   Genes: A0U89_RS06170

18. Adenosyl cobinamide kinase (rxn03536_c0), EC 2.7.1.156
   ATP + Adenosyl cobinamide ⇌ ADP + H+ + Adenosyl cobinamide phosphate  (cytosol)
   Genes: A0U89_RS06085

19. Adenosyl cobinamide phosphate guanyltransferase (rxn03537_c0), EC 2.7.7.62
   GTP + Adenosyl cobinamide phosphate ⇌ PPi + H+ + Adenosylcobinamide-GDP  (cytosol)
   Genes: A0U89_RS06085

20. Adenosylcobalamin 5'-phosphate synthase (rxn03538_c0), EC 2.7.8.26
   alpha-Ribazole + Adenosylcobinamide-GDP ⇌ H+ + GMP + Calomide  (cytosol)
   Genes: A0U89_RS06075

21. rxn04413 (rxn04413_c0), EC 2.7.1.156
   GTP + Adenosyl cobinamide ⇌ GDP + H+ + Adenosyl cobinamide phosphate  (cytosol)
   Genes: A0U89_RS06085

22. precorrin-8X methylmutase (rxn04052_c0), EC 5.4.1.2, 5.4.99.60
   2 H+ + Cobalt-precorrin 8 ⇌ Cobyrinate  (cytosol)
   Genes: A0U89_RS06135

23. hydrogenobyrinic-acid-a,c-diamide:cobalt cobalt-ligase (ADP-forming) (rxn10476_c0), EC 6.6.1.2
   H2O + ATP + Co2+ + Hydrogenobyrinate diamide ⇌ ADP + Phosphate + 2 H+ + Cob(II)yrinate diamide  (cytosol)
   Genes: A0U89_RS07710 or A0U89_RS07715

24. cob(II)yrinic acid-a,c-diamide:FMN oxidoreductase (rxn11650_c0), EC 1.16.8.1
   FMNH2 + 2 Cob(II)yrinate diamide ⇌ FMN + 3 H+ + 2 Cob(I)yrinate diamide  (cytosol)
   Genes: A0U89_RS06165

25. ATP:cob(I)yrinic acid-a,c-diamide Cobeta-adenosyltransferase (rxn03535_c0), EC 2.5.1.17
   ATP + H+ + Cob(I)yrinate diamide ⇌ Triphosphate + Adenosyl cobyrinate diamide  (cytosol)
   Genes: A0U89_RS06090

26. ATP:cobinamide Cobeta-adenosyltransferase (rxn05029_c0), EC 2.5.1.17
   ATP + H+ + Cobinamide ⇌ Triphosphate + Adenosyl cobinamide  (cytosol)
   Genes: A0U89_RS06090

27. adenosylcobyric acid:(R)-1-aminopropan-2-ol ligase (ADP-forming) (rxn05054_c0), EC 6.3.1.10
   ATP + 1-Aminopropan-2-ol + Adenosylcobyric acid ⇌ ADP + Phosphate + H+ + Adenosyl cobinamide  (cytosol)
   Genes: A0U89_RS06170

28. adenosylcobyric acid synthase (glutamine-hydrolysing) (rxn03540_c0), EC 6.3.5.10
   4 H2O + 4 ATP + 4 L-Glutamine + Adenosyl cobyrinate diamide ⇌ 4 ADP + 4 Phosphate + 4 L-Glutamate + 4 H+ + Adenosylcobyric acid  (cytosol)
   Genes: A0U89_RS06160

29. L-Glutamate:tRNA(Glu) ligase (AMP-forming) (rxn06937_c0), EC 6.1.1.17, 6.1.1.24
   ATP + L-Glutamate + tRNA-Glu → PPi + AMP + H+ + L-Glutamyl-tRNA-Glu  (cytosol)
   Genes: A0U89_RS11590

30. Nicotinate-nucleotide:dimethylbenzimidazole phospho-D-ribosyltransferase (rxn02897_c0), EC 2.4.2.21
   Nicotinate ribonucleotide + Dimethylbenzimidazole ⇌ H+ + Niacin + alpha-Ribazole 5'-phosphate  (cytosol)
   Genes: A0U89_RS06080

31. alpha-ribazole 5-phosphate phosphatase (rxn03150_c0), EC 3.1.3.73
   H2O + alpha-Ribazole 5'-phosphate → Phosphate + alpha-Ribazole  (cytosol)
   Genes: A0U89_RS13640

32. S-Adenosyl-L-methionine:uroporphyrin-III C-methyltransferase (rxn02056_c0), EC 4.99.1.4
   2 H+ + Siroheme ⇌ Sirohydrochlorin + Fe2+  (cytosol)
   Genes: A0U89_RS01180

33. Fe(II):oxygen oxidoreductase (rxn00056_c0), EC 1.16.3.1
   O2 + 4 H+ + 4 Fe2+ ⇌ 2 H2O + 4 fe3  (cytosol)
   Genes: A0U89_RS10145

34. Precorrin 8X 11,12-methylmutase (rxn03512_c0), EC 5.4.1.2, 5.4.99.61
   3 H+ + Precorrin 8 ⇌ Hydrogenobyrinate  (cytosol)
   Genes: A0U89_RS06135

35. S-Adenosyl-L-methionine:uroporphyrin-III C-methyltransferase (rxn02774_c0), EC 1.3.1.76
   NAD + Precorrin 2 → NADH + 2 H+ + Sirohydrochlorin  (cytosol)

Genes: A0U89_RS06100, A0U89_RS13130, A0U89_RS06110, A0U89_RS06170, A0U89_RS06130, A0U89_RS03705, A0U89_RS03710, A0U89_RS06090, A0U89_RS11590, A0U89_RS06765, A0U89_RS06095, A0U89_RS06085, A0U89_RS06160, A0U89_RS06135, A0U89_RS03605, A0U89_RS07710, A0U89_RS07715, A0U89_RS06165, A0U89_RS13640, A0U89_RS03770, A0U89_RS06075, A0U89_RS06125, A0U89_RS10145, A0U89_RS06080, A0U89_RS01180, A0U89_RS00180